Cardiolipin Biosynthesis CL(i-14:0/i-12:0/i-16:0/i-14:0) (SMP0061834, PW062786)

Organism: Homo sapiens
Category: Metabolite Pathway / Disease

Summary
Cardiolipin (CL) is an important component of the inner mitochondrial membrane where it constitutes about 20% of the total lipid composition. It is essential for the optimal function of numerous enzymes that are involved in mitochondrial energy metabolism. (Wikipedia) Cardiolipin biosynthesis occurs mainly in the mitochondria, but there also exists an alternative synthesis route for CDP-diacylglycerol that takes place in the endoplasmic reticulum. This second route may supplement this pathway. All membrane-localized enzymes are coloured dark green in the image. First, dihydroxyacetone phosphate (or glycerone phosphate) from glycolysis is used by the cytosolic enzyme glycerol-3-phosphate dehydrogenase [NAD(+)] to synthesize sn-glycerol 3-phosphate. Second, the mitochondrial outer membrane enzyme glycerol-3-phosphate acyltransferase esterifies an acyl-group to the sn-1 position of sn-glycerol 3-phosphate to form 1-acyl-sn-glycerol 3-phosphate (lysophosphatidic acid or LPA). Third, the enzyme 1-acyl-sn-glycerol-3-phosphate acyltransferase converts LPA into phosphatidic acid (PA or 1,2-diacyl-sn-glycerol 3-phosphate) by esterifying an acyl-group to the sn-2 position of the glycerol backbone. PA is then transferred to the inner mitochondrial membrane to continue cardiolipin synthesis. Fourth, magnesium-dependent phosphatidate cytidylyltransferase catalyzes the conversion of PA into CDP-diacylglycerol. Fifth, CDP-diacylglycerol--glycerol-3-phosphate 3-phosphatidyltransferase synthesizes phosphatidylglycerophosphate (PGP). Sixth, phosphatidylglycerophosphatase and protein-tyrosine phosphatase dephosphorylates PGP to form phosphatidylglycerol (PG). Last, cardiolipin synthase catalyzes the synthesis of cardiolipin by transferring a phosphatidyl group from a second CDP-diacylglycerol to PG. It requires a divalent metal cation cofactor. Newly synthesized cardiolipins undergo remodeling, a process carried out by the enzyme tafazzin. A mutated tafazzin gene disrupts this post-synthetic remodeling and causes Barth syndrome (BTHS), an X-linked human disease (PMID: 16973164). BTHS patients seem to lack acyl specificity and consequently, many potential cardiolipin species can exist (PMID: 16226238).

Reactions
1. NADH + Dihydroxyacetone phosphate + Hydrogen Ion => NAD + Glycerol 3-phosphate; catalysed by Glycerol-3-phosphate dehydrogenase [NAD(+)], cytoplasmic (GPD1)
2. Isotetradecanoyl-CoA + Glycerol 3-phosphate => Coenzyme A + LPA(i-14:0/0:0); catalysed by Glycerol-3-phosphate acyltransferase 1, mitochondrial (GPAM)
3. LPA(i-14:0/0:0) + Isododecanoyl-CoA => Coenzyme A + PA(i-14:0/i-12:0); catalysed by 1-acyl-sn-glycerol-3-phosphate acyltransferase epsilon (AGPAT5)
4. PA(i-14:0/i-12:0) + Cytidine triphosphate => CDP-DG(i-14:0/i-12:0) + Pyrophosphate; catalysed by Phosphatidate cytidylyltransferase 2 (CDS2); EC 2.7.7.41
5. CDP-DG(i-14:0/i-12:0) + Glycerol 3-phosphate => Cytidine monophosphate + PGP(i-14:0/i-12:0); catalysed by CDP-diacylglycerol--glycerol-3-phosphate 3-phosphatidyltransferase, mitochondrial (PGS1); EC 2.7.8.5
6. Water + PGP(i-14:0/i-12:0) => PG(i-14:0/i-12:0) + Phosphate; catalysed by Phosphatidylglycerophosphatase and protein-tyrosine phosphatase 1 (PTPMT1)
7. PG(i-14:0/i-12:0) + CDP-DG(i-16:0/i-14:0) => Cytidine monophosphate + CL(i-14:0/i-12:0/i-16:0/i-14:0); catalysed by Cardiolipin synthase (CRLS1)

Linked pathways
Glycolysis via Dihydroxyacetone phosphate

Proteins
Phosphatidate cytidylyltransferase 2 (CDS2, O95674); Cardiolipin synthase (CRLS1, Q9UJA2); CDP-diacylglycerol--glycerol-3-phosphate 3-phosphatidyltransferase, mitochondrial (PGS1, Q32NB8); Glycerol-3-phosphate acyltransferase 1, mitochondrial (GPAM, Q9HCL2); Glycerol-3-phosphate dehydrogenase [NAD(+)], cytoplasmic (GPD1, P21695); Phosphatidylglycerophosphatase and protein-tyrosine phosphatase 1 (PTPMT1, Q8WUK0); 1-acyl-sn-glycerol-3-phosphate acyltransferase epsilon (AGPAT5, Q9NUQ2)

Metabolites
CDP-DG(i-14:0/i-12:0); CDP-DG(i-16:0/i-14:0); CL(i-14:0/i-12:0/i-16:0/i-14:0); Coenzyme A; Cytidine monophosphate; Cytidine triphosphate; Dihydroxyacetone phosphate; Glycerol 3-phosphate; Hydrogen Ion; Isododecanoyl-CoA; Isotetradecanoyl-CoA; LPA(i-14:0/0:0); NAD; NADH; PA(i-14:0/i-12:0); PG(i-14:0/i-12:0); PGP(i-14:0/i-12:0); Phosphate; Pyrophosphate; Water

References
PMID 16678169, PMID 21173190, PMID 22409430, PMID 18238778, PMID 16460752, PMID 24549054, PMID 7772607, PMID 14702039, PMID 17974005